Arginine and proline metabolism in an organism or community that the file does not name
Subsystem of P3_A8 (Mvgnu/glyclact), a genome-scale metabolic model of an organism or community that the file does not name. It holds 33 reactions and 36 genes.
The model file names no subsystems; reactions are grouped by the subsystem or pathway that their identifiers have in BiGG, VMH, KEGG or MetaCyc, so a group may be only a fragment of its pathway.

1. Aminobutyraldehyde dehydrogenase (ABUTD), EC 1.2.1.-, 1.2.1.19, 1.2.1.3
   4-Aminobutanal + H2O + Nicotinamide adenine dinucleotide → 4-Aminobutanoate + 2 H+ + Nicotinamide adenine dinucleotide - reduced  (cytosol)
   Genes: LAMEPOGC_00990 or LAMEPOGC_03402 or LAMEPOGC_04677

2. 4-aminobutyrate transaminase (ABTA), EC 2.6.1.19
   4-Aminobutanoate + 2-Oxoglutarate → L-Glutamate + Succinic semialdehyde  (cytosol)
   Genes: LAMEPOGC_00946

3. N-acetylglutamate synthase (ACGS), EC 2.3.1.1
   Acetyl-CoA + L-Glutamate → N-Acetyl-L-glutamate + Coenzyme A + H+  (cytosol)
   Genes: LAMEPOGC_02346 or LAMEPOGC_03651

4. Acetylglutamate kinase (ACGK), EC 2.7.2.8
   N-Acetyl-L-glutamate + ATP → N-Acetyl-L-glutamyl 5-phosphate + ADP  (cytosol)
   Genes: LAMEPOGC_03650

5. N-acetyl-g-glutamyl-phosphate reductase (AGPR), EC 1.2.1.38
   N-Acetyl-L-glutamate 5-semialdehyde + Nicotinamide adenine dinucleotide phosphate + Phosphate ⇌ N-Acetyl-L-glutamyl 5-phosphate + H+ + Nicotinamide adenine dinucleotide phosphate - reduced  (cytosol)
   Genes: LAMEPOGC_03652

6. Acetylornithine transaminase (ACOTA), EC 2.6.1.11
   N2-Acetyl-L-ornithine + 2-Oxoglutarate ⇌ N-Acetyl-L-glutamate 5-semialdehyde + L-Glutamate  (cytosol)
   Genes: LAMEPOGC_00946 or LAMEPOGC_03649

7. Glutamate 5-kinase (GLU5K), EC 2.7.2.11
   ATP + L-Glutamate → ADP + L-Glutamate 5-phosphate  (cytosol)
   Genes: LAMEPOGC_00797

8. Glutamate-5-semialdehyde dehydrogenase (G5SD), EC 1.2.1.41
   L-Glutamate 5-phosphate + H+ + Nicotinamide adenine dinucleotide phosphate - reduced → L-Glutamate 5-semialdehyde + Nicotinamide adenine dinucleotide phosphate + Phosphate  (cytosol)
   Genes: LAMEPOGC_00796

9. Ornithine transaminase (ORNTA), EC 2.6.1.13
   2-Oxoglutarate + Ornithine ⇌ L-Glutamate 5-semialdehyde + L-Glutamate  (cytosol)
   Genes: LAMEPOGC_00946 or LAMEPOGC_06059

10. L-glutamate 5-semialdehyde dehydratase (spontaneous) (G5SADs)
   L-Glutamate 5-semialdehyde → 1-Pyrroline-5-carboxylate + H2O + H+  (cytosol)

11. 1-pyrroline-5-carboxylate dehydrogenase (P5CD), EC 1.2.1.88, 1.5.1.12
   1-Pyrroline-5-carboxylate + 2 H2O + Nicotinamide adenine dinucleotide → L-Glutamate + H+ + Nicotinamide adenine dinucleotide - reduced  (cytosol)
   Genes: LAMEPOGC_01601

12. Pyrroline-5-carboxylate reductase (P5CR), EC 1.5.1.2
   1-Pyrroline-5-carboxylate + 2 H+ + Nicotinamide adenine dinucleotide phosphate - reduced → Nicotinamide adenine dinucleotide phosphate + L-Proline  (cytosol)
   Genes: LAMEPOGC_00795 or LAMEPOGC_02329

13. Proline oxidase  L proline  NAD (PRO1x), EC 1.5.1.2, 1.5.99.8
   Nicotinamide adenine dinucleotide + L-Proline → 1-Pyrroline-5-carboxylate + 2 H+ + Nicotinamide adenine dinucleotide - reduced  (cytosol)
   Genes: LAMEPOGC_01600

14. Pyrroline-5-carboxylate reductase(nadh) (P5CRx), EC 1.5.1.2, 1.5.99.8
   1-Pyrroline-5-carboxylate + 2 H+ + Nicotinamide adenine dinucleotide - reduced → Nicotinamide adenine dinucleotide + L-Proline  (cytosol)
   Genes: LAMEPOGC_02329

15. Succinate-semialdehyde dehydrogenase (NAD) (SSALx), EC 1.2.1.16, 1.2.1.24
   H2O + Nicotinamide adenine dinucleotide + Succinic semialdehyde → 2 H+ + Nicotinamide adenine dinucleotide - reduced + Succinate  (cytosol)
   Genes: LAMEPOGC_04677

16. Succinate-semialdehyde dehydrogenase (NADP) (SSALy), EC 1.2.1.16, 1.2.1.79
   H2O + Nicotinamide adenine dinucleotide phosphate + Succinic semialdehyde → 2 H+ + Nicotinamide adenine dinucleotide phosphate - reduced + Succinate  (cytosol)
   Genes: LAMEPOGC_04677 or LAMEPOGC_05038

17. Acetylornithine deacetylase (ACODA), EC 3.5.1.14, 3.5.1.16
   N2-Acetyl-L-ornithine + H2O → Acetate + Ornithine  (cytosol)
   Genes: LAMEPOGC_01862 or LAMEPOGC_02556

18. Ornithine carbamoyltransferase (OCBT), EC 2.1.3.3
   Carbamoyl phosphate + Ornithine ⇌ L-Citrulline + H+ + Phosphate  (cytosol)
   Genes: LAMEPOGC_03648

19. Argininosuccinate synthase (ARGSS), EC 6.3.4.5
   L-Aspartate + ATP + L-Citrulline → AMP + N(omega)-(L-Arginino)succinate + H+ + Diphosphate  (cytosol)
   Genes: LAMEPOGC_03647

20. Argininosuccinate lyase (ARGSL), EC 4.3.2.1
   N(omega)-(L-Arginino)succinate ⇌ L-Arginine + Fumarate  (cytosol)
   Genes: LAMEPOGC_03646

21. Arginine decarboxylase (ARGDC), EC 4.1.1.19
   L-Arginine + H+ → Agmatine + CO2  (cytosol)
   Genes: LAMEPOGC_02527

22. Agmatinase (AGMT), EC 3.5.3.11
   Agmatine + H2O → Putrescine + Urea  (cytosol)
   Genes: LAMEPOGC_05960 or LAMEPOGC_06060

23. Spermidine synthase (SPMS), EC 2.5.1.16
   S-Adenosylmethioninamine + Putrescine → 5-Methylthioadenosine + H+ + Spermidine  (cytosol)
   Genes: LAMEPOGC_00479 or LAMEPOGC_05959

24. Methylthioadenosine nucleosidase (MTAN), EC 3.2.2.16, 3.2.2.9
   5-Methylthioadenosine + H2O → 5-Methylthio-D-ribose + Adenine  (cytosol)
   Genes: LAMEPOGC_02541

25. 5-methylthioribose kinase (MTRK), EC 2.7.1.100
   5-Methylthio-D-ribose + ATP → 5-Methylthio-5-deoxy-D-ribose 1-phosphate + ADP + H+  (cytosol)
   Genes: LAMEPOGC_00365

26. 5-methylthioribose-1-phosphate isomerase (MTRI), EC 5.3.1.23
   5-Methylthio-5-deoxy-D-ribose 1-phosphate ⇌ 5-Methylthio-5-deoxy-D-ribulose 1-phosphate  (cytosol)
   Genes: LAMEPOGC_00364

27. 5-Methylthio-5-deoxy-D-ribulose 1-phosphate dehydratase (MDRPD), EC 4.2.1.109
   5-Methylthio-5-deoxy-D-ribulose 1-phosphate → 2,3-diketo-5-methylthio-1-phosphopentane + H2O  (cytosol)
   Genes: LAMEPOGC_00792

28. Adenosylmethionine decarboxylase (ADMDC), EC 4.1.1.50
   S-Adenosyl-L-methionine + H+ → S-Adenosylmethioninamine + CO2  (cytosol)
   Genes: LAMEPOGC_02918 or LAMEPOGC_04876

29. Aminopeptidase (pro-gly) (AMPTASEPG)
   H2O + L-Prolinylglycine → Glycine + L-Proline  (cytosol)

30. Carbamoyl-phosphate synthase (glutamine-hydrolysing) (CBPS), EC 6.3.5.5
   2 ATP + L-Glutamine + H2O + Bicarbonate → 2 ADP + Carbamoyl phosphate + L-Glutamate + 2 H+ + Phosphate  (cytosol)
   Genes: LAMEPOGC_01483 or LAMEPOGC_02467 or (LAMEPOGC_02466 and LAMEPOGC_02467)

31. L hydroxyproline reductase  NADP (HPROb), EC 1.5.1.12, 1.5.1.2
   L 1 Pyrroline 3 hydroxy 5 carboxylate + 2 H+ + Nicotinamide adenine dinucleotide phosphate - reduced ⇌ Trans 4 Hydroxy L proline + Nicotinamide adenine dinucleotide phosphate  (cytosol)

32. L-1-pyrroline-3-hydroxy-5-carboxylate dehydrogenase (PHCD), EC 1.2.1.88, 1.5.1.12
   L 1 Pyrroline 3 hydroxy 5 carboxylate + 2 H2O + Nicotinamide adenine dinucleotide → L erythro 4 Hydroxyglutamate + H+ + Nicotinamide adenine dinucleotide - reduced  (cytosol)

33. L erythro 4 Hydroxyglutamate2 oxoglutarate aminotransferase (EHGLAT), EC 2.6.1.23
   2-Oxoglutarate + L erythro 4 Hydroxyglutamate → 4 Hydroxy 2 oxoglutarate + L-Glutamate  (cytosol)

Genes: LAMEPOGC_00946, LAMEPOGC_00990, LAMEPOGC_03402, LAMEPOGC_04677, LAMEPOGC_03650, LAMEPOGC_02346, LAMEPOGC_03651, LAMEPOGC_01862, LAMEPOGC_02556, LAMEPOGC_03649, LAMEPOGC_02918, LAMEPOGC_04876, LAMEPOGC_05960, LAMEPOGC_06060, LAMEPOGC_03652, LAMEPOGC_02527, LAMEPOGC_03646, LAMEPOGC_03647, LAMEPOGC_01483, LAMEPOGC_02467, LAMEPOGC_02466, LAMEPOGC_00796, LAMEPOGC_00797, LAMEPOGC_00792, LAMEPOGC_02541, LAMEPOGC_00364, LAMEPOGC_00365, LAMEPOGC_03648, LAMEPOGC_06059, LAMEPOGC_01601, LAMEPOGC_00795, LAMEPOGC_02329, LAMEPOGC_01600, LAMEPOGC_00479, LAMEPOGC_05959, LAMEPOGC_05038